Pathway: Peroxisome - Helicobacter pylori UM037
KEGG pathway hpyi04146
Organism: Helicobacter pylori UM037 (Prokaryotes > Bacteria > Campylobacterota > Helicobacter)
Genes are placed on KEGG's reference pathway by orthology. The organism may not use every step.
Class: Cellular Processes > Transport and catabolism

Peroxisomes are essential organelles that play a key role in redox signalling and lipid homeostasis. They contribute to many crucial metabolic processes such as fatty acid oxidation, biosynthesis of ether lipids and free radical detoxification. The biogenesis of peroxisomes starts with the early peroxins PEX3, PEX16 and PEX19 and proceeds via several steps. The import of membrane proteins into peroxisomes needs PEX19 for recognition, targeting and insertion via docking at PEX3. Matrix proteins in the cytosol are recognized by peroxisomal targeting signals (PTS) and transported to the docking complex at the peroxisomal membrane. Peroxisomes' deficiencies lead to severe and often fatal inherited peroxisomal disorders (PD). PDs are usually classified in two groups. The first group is disorders of peroxisome biogenesis which include Zellweger syndrome, and the second group is single peroxisomal enzyme deficiencies.

Genes:
* K750_00050: isocitrate dehydrogenase [K00031; EC 1.1.1.42]
* K750_03890: catalase [K03781; EC 1.11.1.6]
* K750_04580: catalase [K03781; EC 1.11.1.6]
* K750_06900: superoxide dismutase [K04564; EC 1.15.1.1]
